A KEGG organism pathway
Organism: Mycobacteroides abscessus subsp. massiliense GO 06 (Prokaryotes > Bacteria > Actinomycetota > Mycobacteroides)
Genes are placed on KEGG's reference pathway by orthology. The organism may not use every step.

Reactions
- 4-Methylbenzyl alcohol => p-Tolualdehyde. 4-Methylbenzyl alcohol + NAD+ <=> p-Tolualdehyde + NADH + H+ (R05282, EC 1.1.1.90). Catalysed by aryl-alcohol dehydrogenase: MYCMA_2438.
- 2-Methylbenzyl alcohol => 2-Methylbenzaldehyde. 2-Methylbenzyl alcohol + NAD+ <=> 2-Methylbenzaldehyde + NADH + H+ (R05348, EC 1.1.1.90). Catalysed by aryl-alcohol dehydrogenase: MYCMA_2438.
- 3-Methylbenzyl alcohol => 3-Methylbenzaldehyde. 3-Methylbenzyl alcohol + NAD+ <=> 3-Methylbenzaldehyde + NADH + H+ (R05347, EC 1.1.1.90). Catalysed by aryl-alcohol dehydrogenase: MYCMA_2438.
- 2-Hydroxy-2,4-pentadienoate => 4-Hydroxy-2-oxopentanoate. 2-Hydroxy-2,4-pentadienoate + H2O <=> 4-Hydroxy-2-oxopentanoate (R02601, EC 4.2.1.80). Catalysed by 2-keto-4-pentenoate hydratase: MYCMA_0324.
- 4-Hydroxy-2-oxopentanoate => Pyruvate + Acetaldehyde. Acetaldehyde + Pyruvate <=> 4-Hydroxy-2-oxopentanoate (R00750, EC 4.1.3.39). Catalysed by 4-hydroxy 2-oxovalerate aldolase: MYCMA_0326.
- Acetaldehyde <=> Acetyl-CoA. Acetaldehyde + CoA + NAD+ <=> Acetyl-CoA + NADH + H+ (R00228, EC 1.2.1.10). Catalysed by acetaldehyde dehydrogenase: MYCMA_0325.

This pathway is Xylene degradation - Mycobacteroides abscessus subsp. massiliense GO 06.
KEGG pathway mmv00622
Class: Metabolism > Xenobiotics biodegradation and metabolism
